Fructose and mannose metabolism in Paucilactobacillus oligofermentans DSM 15707 = LMG 22743
Subsystem of Lactobacillus oligofermentans DSM 15707 = LMG 22743 (Tjmoutinho/Lactobacillus), a genome-scale metabolic model of Paucilactobacillus oligofermentans DSM 15707 = LMG 22743. It holds 4 reactions and 5 genes.
The model file names no subsystems; reactions are grouped by the subsystem or pathway that their identifiers have in BiGG, VMH, KEGG or MetaCyc, so a group may be only a fragment of its pathway.

reaction | equation | compartment | EC | gene rule | PMID
ATP:D-fructose 1-phosphotransferase | ATP + D-Fructose ⇌ ADP + H+ + D-fructose-1-phosphate | cytosol | 2.7.1.3 | 1423778_._4_._peg_._237 or 1423778_._4_._peg_._917 | -
ATP:D-fructose-1-phosphate 6-phosphotransferase | ATP + D-fructose-1-phosphate ⇌ ADP + H+ + D-fructose-1,6-bisphosphate | cytosol | 2.7.1.56 | 1423778_._4_._peg_._1120 | -
L-Rhamnulose-1-phosphate lactaldehyde-lyase | L-Rhamnulose 1-phosphate ⇌ Glycerone-phosphate + L-Lactaldehyde | cytosol | 4.1.2.19 | 1423778_._4_._peg_._1040 | -
D-Mannose 6-phosphate 1,6-phosphomutase | D-mannose-6-phosphate ⇌ D-Mannose1-phosphate | cytosol | 5.4.2.8 | 1423778_._4_._peg_._325 | -

Genes: 1423778_._4_._peg_._1120, 1423778_._4_._peg_._237, 1423778_._4_._peg_._917, 1423778_._4_._peg_._1040, 1423778_._4_._peg_._325